Novobiocin biosynthesis in Lactobacillus plantarum (strain JDM1)
Subsystem of Path2Models BMID000000141915, a genome-scale metabolic model of Lactobacillus plantarum (strain JDM1). It holds 2 reactions and 3 genes.
The model assigns no subsystems; reactions are grouped by the KEGG pathway of their KEGG reaction, so a group may be only a fragment of its pathway. Arrows are two-way because the pipeline did not curate directions.

reaction | equation | compartment | EC | gene rule | PMID
MNXR32524_i: L-tyrosine:2-oxoglutarate aminotransferase | 2-oxoglutarate + L-tyrosine zwitterion ⇌ 3-(4-hydroxyphenyl)pyruvate + L-glutamate | intracellular | 2.6.1.1, 2.6.1.5, 2.6.1.57, 2.6.1.9 | JDM1_2052 | -
MNXR4402_i: Prephenate:NAD+ oxidoreductase(decarboxylating) | prephenate + NAD(+) ⇌ NADH(2-) + CO(2) + 3-(4-hydroxyphenyl)pyruvate | intracellular | 1.3.1.12, 1.3.1.43, 1.3.1.52 | JDM1_1698 or MetaCyc_GHFY_1738_MONOMER | -

Genes: JDM1_2052, JDM1_1698, MetaCyc_GHFY_1738_MONOMER